One subsystem of Path2Models BMID000000142537, a genome-scale metabolic model of Escherichia coli (strain 'clone D i2'): 19 reactions and 17 genes.
The model assigns no subsystems; reactions are grouped by the KEGG pathway of their KEGG reaction, so a group may be only a fragment of its pathway. Arrows are two-way because the pipeline did not curate directions.

- H(+) + hydrogen peroxide + Iminoaspartate <-> dioxygen + L-aspartate(1-) in the intracellular. L-aspartate:oxygen oxidoreductase (EC 1.4.3.16), encoded by i02_2893.
- H(+) + H(+) + Iminoaspartate + NADPH <-> L-aspartate(1-) + NADP(+) in the intracellular. L-aspartate:NADP+ oxidoreductase (deaminating) (EC 1.4.1.21), encoded by i02_2893.
- H(+) + H(+) + NADH(2-) + Iminoaspartate <-> L-aspartate(1-) + NAD(+) in the intracellular. L-aspartate:NAD+ oxidoreductase (deaminating) (EC 1.4.1.21), encoded by i02_2893.
- H(+) + diphosphate(3-) + AMP + NAD(+) <-> NH4(+) + ATP + deamido-NAD(2-) in the intracellular. deamido-NAD+:ammonia ligase (AMP-forming) (EC 6.3.1.5, 6.3.5.1), encoded by i02_1959.
- H2O + deamido-NAD(2-) <-> 2 H(+) + AMP + nicotinate beta-D-ribonucleotide in the intracellular. Deamino-NAD+ nucleotidohydrolase (EC 3.6.1.22, 3.6.1.9), encoded by i02_4543.
- 2 H(+) + 5-phosphoribosyl diphosphate + quinolinate(2-) <-> diphosphate(3-) + CO(2) + nicotinate beta-D-ribonucleotide in the intracellular. Nicotinate-nucleotide:pyrophosphate phosphoribosyltransferase (carboxylating) (EC 2.4.2.19), encoded by i02_0118.
- nicotinate beta-D-ribonucleotide + H2O <-> beta-D-ribosylnicotinate + phosphate in the intracellular. Nicotinate D-ribonucleotide phosphohydrolase (EC 3.1.3.5), encoded by i02_0575 or i02_2631 or i02_3038 or i02_4969.
- H(+) + nicotinate + alpha-D-ribose 1-phosphate(2-) <-> beta-D-ribosylnicotinate + phosphate in the intracellular. Nicotinate D-ribonucleoside:orthophosphate ribosyltransferase (EC 2.4.2.1), encoded by i02_4981.
- H(+) + nicotinate beta-D-ribonucleotide + ATP <-> diphosphate(3-) + deamido-NAD(2-) in the intracellular. ATP:nicotinamide-nucleotide adenylyltransferase (EC 2.7.7.1, 2.7.7.18), encoded by i02_0699.
- H2O + ATP + deamido-NAD(2-) + L-glutamine zwitterion <-> H(+) + diphosphate(3-) + AMP + NAD(+) + L-glutamate in the intracellular. Deamido-NAD+:L-glutamine amido-ligase (AMP-forming) (EC 6.3.1.5, 6.3.5.1), encoded by i02_1959.
- H2O + NAD(+) <-> 2 H(+) + AMP + beta-nicotinamide D-ribonucleotide in the intracellular. NAD+ phosphohydrolase (EC 3.6.1.22, 3.6.1.9, 6.5.1.2), encoded by i02_4543.
- H(+) + ATP + beta-nicotinamide D-ribonucleotide <-> diphosphate(3-) + NAD(+) in the intracellular. ATP:nicotinamide-nucleotide adenylyltransferase (EC 2.7.7.1, 2.7.7.18), encoded by i02_0699.
- H(+) + NADP(+) + ADP <-> ATP + NAD(+) in the intracellular. ATP:NAD+ 2'-phosphotransferase (EC 2.7.1.23), encoded by i02_2932 or i02_1814 or i02_1815 or i02_4514.
- NADPH + NAD(+) <-> NADH(2-) + NADP(+) in the intracellular. NADPH:NAD+ oxidoreductase (EC 1.6.1.1, 1.6.1.2), encoded by i02_4514 or i02_1814 or i02_1815 or i02_2932.
- H(+) + nicotinate + 5-phosphoribosyl diphosphate <-> diphosphate(3-) + nicotinate beta-D-ribonucleotide in the intracellular. Nicotinate D-ribonucleotide:diphosphate phosphoribosyltransferase (EC 2.4.2.11), encoded by i02_0982.
- H2O + beta-nicotinamide D-ribonucleotide <-> beta-nicotinamide D-riboside + phosphate in the intracellular. Nicotinamide ribonucleotide phosphohydrolase (EC 3.1.3.5), encoded by i02_0575 or i02_2631 or i02_3038 or i02_4969.
- H(+) + nicotinamide + alpha-D-ribose 1-phosphate(2-) <-> beta-nicotinamide D-riboside + phosphate in the intracellular. N-Ribosylnicotinamide:orthophosphate ribosyltransferase (EC 2.4.2.1), encoded by i02_4981.
- H2O + nicotinamide <-> NH4(+) + nicotinate in the intracellular. Nicotinamide amidohydrolase (EC 3.5.1.19), encoded by i02_1991.
- Iminoaspartate + glycerone phosphate <-> 2 H2O + quinolinate(2-) + phosphate in the intracellular. glycerone phosphate:iminosuccinate alkyltransferase (cyclizing) (EC 2.5.1.72), encoded by i02_0793.

Subsystem: Nicotinate and nicotinamide metabolism